Propanoate metabolism in an organism or community that the file does not name
Subsystem of universe_grampos (cdanielmachado/carveme), a genome-scale metabolic model of an organism or community that the file does not name. It holds 10 reactions.
The model file names no subsystems; reactions are grouped by the subsystem or pathway that their identifiers have in BiGG, VMH, KEGG or MetaCyc, so a group may be only a fragment of its pathway.

reaction | equation | compartment | EC | gene rule | PMID
Acetoacetyl-CoA:acetate CoA-transferase | Acetoacetate + ATP + CoA -> Acetoacetyl-CoA + AMP + Diphosphate | cytosol | 6.2.1.16 | - | -
Acetyl-CoA synthase (propionate) | ATP + CoA + Propionate (n-C3:0) -> AMP + Propanoyl-CoA + Diphosphate | cytosol | 6.2.1.17 | - | -
PACPT_1 | CoA + Propionyladenylate <-> AMP + Propanoyl-CoA | cytosol | - | - | -
Propionyl-CoA carboxylase | ATP + Bicarbonate + Propanoyl-CoA -> ADP + H+ + (S)-Methylmalonyl-CoA + Phosphate | cytosol | 6.4.1.3 | - | -
PPNDH2 | FAD + Propanoyl-CoA <-> FADH2 + Propenoyl-CoA | cytosol | - | - | -
3-Hydroxypropionyl-CoA hydro-lyase | 3-Hydroxypropionyl-CoA <-> H2O + Propenoyl-CoA | cytosol | 4.2.1.116, 4.2.1.17 | - | -
APAT_1 | ATP + Propionate (n-C3:0) <-> Propionyladenylate + Diphosphate | cytosol | - | - | -
(S)-Methylmalonate semialdehyde:NAD+ oxidoreductase (CoA-propanoylating) | CoA + (S)-Methylmalonate semialdehyde + NAD+ -> CO2 + NADH + Propanoyl-CoA | cytosol | 1.2.1.27 | - | -
3-oxopropionyl-CoA:NAD+ oxidoreductase | H+ + Malonyl CoA + NADPH -> 3-oxopropionyl-CoA + H2O + NADP+ | cytosol | - | - | -
3-hydroxypropionyl-CoA:NADP+ oxidoreductase | 3-oxopropionyl-CoA + 2 H+ + NADPH -> 3-Hydroxypropionyl-CoA + NADP+ | cytosol | 1.1.1.- | - | -